One subsystem of Generated by homology with MetaCyc database (JunGeng/Microbiota-D3), a genome-scale metabolic model of an organism or community that the file does not name: 10 reactions and 14 genes.

- ATP + D-Glucose -> ADP + D-glucose-6-phosphate + H+ in the system. glucokinase;alpha-D-glucopyranose 6-kinase;ATP:D-glucose 6-phosphotransferase;hexokinase (EC 2.7.1.1, 2.7.1.2), encoded by YP_007822653.1 or YP_007823101.1 or YP_007824184.1. Rhea 17825; KEGG R01786, R00299.
- D-glucose-6-phosphate <-> beta-D-fructofuranose 6-phosphate in the system. phosphohexose isomerase;phosphoglucose isomerase;glucose-6-phosphate isomerase;Glucose-6-phosphate isomerase;glucose 6-phosphate isomerase (EC 5.3.1.9), encoded by YP_007823092.1. Rhea 11819; KEGG R00771.
- ATP + beta-D-fructofuranose 6-phosphate -> ADP + beta-D-fructose 1,6-bisphosphate + H+ in the system. 6-phosphofructokinase;6-phosphofructose kinase (EC 2.7.1.11), encoded by YP_007822774.1 or YP_007824247.1. Rhea 16110; KEGG R00756.
- beta-D-fructose 1,6-bisphosphate <-> glycerone phosphate + D-glyceraldehyde 3-phosphate in the system. fructose-bisphosphate aldolase;fructose-1,6-bisphosphate aldolase;D-fructose-1,6-bisphosphate D-glyceraldehyde-3-phosphate-lyase (glycerone-phosphate-forming);fructose bisphosphate aldolase;D-fructose 1,6-bisphosphate aldolase (EC 4.1.2.13), encoded by YP_007822450.1. Rhea 14732; KEGG R01068.
- D-glyceraldehyde 3-phosphate <-> glycerone phosphate in the system. triose phosphate isomerase;D-glyceraldehyde-3-phosphate aldose-ketose-isomerase;triosephosphate isomerase;triose-phosphate isomerase (EC 5.3.1.1), encoded by YP_007825198.1. Rhea 18588; KEGG R01015.
- D-glyceraldehyde 3-phosphate + NAD+ + phosphate <-> 3-phospho-D-glyceroyl-phosphate + NADH + H+ in the system. glyceraldehyde-3-phosphate dehydrogenase;NAD-dependent glyceraldehyde-3-phosphate dehydrogenase;NAD+-dependent glyceraldehyde-3-phosphate dehydrogenase;glyceraldehyde 3-phosphate dehydrogenase (EC 1.2.1.12), encoded by YP_007825200.1. Rhea 10303; KEGG R01061.
- ATP + 3-phospho-D-glycerate <-> ADP + 3-phospho-D-glyceroyl-phosphate in the system. phosphoglycerate kinase;3-phosphoglycerate kinase (EC 2.7.2.3), encoded by YP_007825199.1. Rhea 14804; KEGG R01512.
- 2-phospho-D-glycerate <-> 3-phospho-D-glycerate in the system. 2,3-bisphosphoglycerate-independent phosphoglycerate mutase;2,3-bisphosphoglycerate-dependent phosphoglycerate mutase;cofactor-independent phosphoglycerate mutase (EC 5.4.2.12), encoded by YP_007823905.1. Rhea 15904; KEGG R01518.
- 2-phospho-D-glycerate <-> phosphoenolpyruvate + H2O in the system. enolase;phosphoglycerate enolase;phosphopyruvate hydratase (EC 4.2.1.11), encoded by YP_007822669.1. Rhea 10167; KEGG R00658.
- ADP + phosphoenolpyruvate + H+ -> ATP + pyruvate in the system. pyruvate kinase (EC 2.7.1.40), encoded by YP_007822537.1 or YP_007823547.1. Rhea 18157; KEGG R00200.

Subsystem: glycolysis III (from glucose)